Glyoxylate and dicarboxylate metabolism in Campylobacter jejuni (strain RM1221)
Subsystem of Path2Models BMID000000141950, a genome-scale metabolic model of Campylobacter jejuni (strain RM1221). It holds 18 reactions and 26 genes.
The model assigns no subsystems; reactions are grouped by the KEGG pathway of their KEGG reaction, so a group may be only a fragment of its pathway. Arrows are two-way because the pipeline did not curate directions.

reaction | equation | compartment | EC | gene rule | PMID
MNXR30609_i: isocitrate hydro-lyase (cis-aconitate-forming) | H2O + cis-aconitate(3-) <=> isocitrate(3-) | intracellular | 4.2.1.3 | CJE0922 | -
MNXR443_i: citrate hydro-lyase (cis-aconitate-forming) | H2O + cis-aconitate(3-) <=> citrate | intracellular | 4.2.1.3, 4.2.1.4 | CJE0922 or MetaCyc_GJC0_942_MONOMER | -
MNXR1298_i: acetyl-CoA:oxaloacetate C-acetyltransferase (thioester-hydrolysing) | H2O + acetyl-CoA(4-) + oxaloacetate <=> H(+) + CoA + citrate | intracellular | 2.3.3.1, 2.3.3.3, 4.1.3.7 | CJE1851 or MetaCyc_GJC0_1890_MONOMER | -
MNXR32767_i: L-Glutamate:ammonia ligase (ADP-forming) | H(+) + L-glutamine zwitterion + ADP + phosphate <=> NH4(+) + ATP + L-glutamate | intracellular | 6.3.1.2 | CJE0798 or MetaCyc_GJC0_813_MONOMER | -
MNXR2758_i: glycine synthase | glycine + (6S)-5,6,7,8-tetrahydrofolate + NAD(+) <=> NADH(2-) + CO(2) + NH4(+) + (6R)-5,10-methylenetetrahydrofolate | intracellular | 1.4.4.2, 1.8.1.4, 2.1.2.10 | - | -
MNXR2200_i: Formate:NAD+ oxidoreductase | formate + NAD(+) <=> NADH(2-) + CO(2) | intracellular | 1.2.1.2 | CJE1682 or CJE1683 or CJE1684 or MetaCyc_GJC0_1713_MONOMER or MetaCyc_GJC0_1714_MONOMER or MetaCyc_GJC0_1715_MONOMER | -
MNXR3464_i: (S)-malate:NAD+ oxidoreductase | H(+) + NADH(2-) + oxaloacetate <=> NAD(+) + (S)-malate | intracellular | 1.1.1.299, 1.1.1.37, 1.1.1.38 | CJE0636 or MetaCyc_GJC0_651_MONOMER | -
MNXR3388_i: acetyl-CoA:glyoxylate C-acetyltransferase (thioester-hydrolysing, carboxymethyl-forming) | H2O + acetyl-CoA(4-) + glyoxylate <=> H(+) + CoA + (S)-malate | intracellular | 2.3.3.9, 4.1.3.2 | - | -
MNXR2565_i: glycolaldehyde:NAD+ oxidoreductase | H2O + glycolaldehyde + NAD(+) <=> 2 H(+) + NADH(2-) + glycolate | intracellular | 1.2.1.21 | CJE0539 | -
MNXR2764_i: Glycolate:oxygen 2-oxidoreductase | hydrogen peroxide + glyoxylate <=> glycolate + dioxygen | intracellular | 1.1.3.-, 1.1.3.15 | CJE0071 or CJE1347 | -
MNXR4193_i: 2-Phosphoglycolate phosphohydrolase | H2O + 2-phosphonatoglycolate(3-) <=> glycolate + phosphate | intracellular | 3.1.3.18 | CJE1368 or CJE1650 | -
MNXR2760_i: glycolate:NADP+ oxidoreductase | H(+) + NADPH + glyoxylate <=> glycolate + NADP(+) | intracellular | 1.1.1.26, 1.1.1.79 | CJE0071 or CJE1347 | -
MNXR2759_i: Glycolate:NAD+ oxidoreductase | H(+) + NADH(2-) + glyoxylate <=> glycolate + NAD(+) | intracellular | 1.1.1.26, 1.1.1.29, 1.1.1.79 | CJE0071 or CJE1347 | -
MNXR56637_i: glycolate:acceptor 2-oxidoreductase | AH2 + glyoxylate <=> glycolate + an oxidized electron acceptor | intracellular | 1.1.99.14 | CJE0071 or CJE1347 or MetaCyc_GJC0_1373_MONOMER | -
MNXR1045_i: hydrogen-peroxide:hydrogen-peroxide oxidoreductase | 2 H2O + dioxygen <=> 2 hydrogen peroxide | intracellular | 1.11.1.21, 1.11.1.6 | CJE1576 or MetaCyc_GJC0_1606_MONOMER | -
MNXR2619_i: 5,10-Methylenetetrahydrofolate:glycine hydroxymethyltransferase | (6R)-5,10-methylenetetrahydrofolate + H2O + glycine <=> L-serine + (6S)-5,6,7,8-tetrahydrofolate | intracellular | 2.1.2.1 | CJE0451 or MetaCyc_GJC0_456_MONOMER | -
MNXR5465_i: L-Serine:glyoxylate aminotransferase | L-serine + glyoxylate <=> glycine + 3-hydroxypyruvate | intracellular | 2.6.1.45 | CJE0451 | -
MNXR2317_i: 10-Formyltetrahydrofolate amidohydrolase | H2O + 10-formyltetrahydrofolate(2-) <=> H(+) + formate + (6S)-5,6,7,8-tetrahydrofolate | intracellular | 3.5.1.10 | CJE0881 or MetaCyc_GJC0_901_MONOMER | -

Genes: CJE0922, MetaCyc_GJC0_942_MONOMER, CJE1851, MetaCyc_GJC0_1890_MONOMER, CJE0636, MetaCyc_GJC0_651_MONOMER, CJE0798, MetaCyc_GJC0_813_MONOMER, CJE0451, MetaCyc_GJC0_456_MONOMER, CJE0881, MetaCyc_GJC0_901_MONOMER, CJE0071, CJE1347, CJE1682, CJE1683, CJE1684, MetaCyc_GJC0_1713_MONOMER, MetaCyc_GJC0_1714_MONOMER, MetaCyc_GJC0_1715_MONOMER, CJE0539, CJE1368, CJE1650, CJE1576, MetaCyc_GJC0_1606_MONOMER, MetaCyc_GJC0_1373_MONOMER